ubiquinol-6 biosynthesis from 4-hydroxybenzoate (eukaryotic) in an organism or community that the file does not name
Subsystem of L_lactis_NZ9000 (DriesClose/Validation-PaRMMoSaHN), a genome-scale metabolic model of an organism or community that the file does not name. It holds 4 reactions and 1 gene.

reaction | equation | compartment | EC | gene rule | PMID
rxn03391 | S-Adenosyl-L-methionine + 2-Hexaprenyl-6-methoxy-1,4-benzoquinone => H+ + S-Adenosyl-homocysteine + 2-Hexaprenyl-3-methyl-6-methoxy-1,4-benzoquinone | cytosol | 2.1.1.201 | KDHFCO_03975 | -
rxn03397_c0 | S-Adenosyl-L-methionine + 2-Octaprenyl-6-methoxy-1,4-benzoquinone => H+ + S-Adenosyl-homocysteine + 2-Octaprenyl-3-methyl-6-methoxy-1,4-benzoquinone | cytosol | 2.1.1.201 | KDHFCO_03975 | -
2-Octaprenyl-6-methoxy-benzoquinol methylase | S-Adenosyl-L-methionine + 2-Octaprenyl-6-methoxy-1,4-benzoquinol => H+ + S-Adenosyl-homocysteine + 2-Octaprenyl3-methyl-6-methoxy- 1,4-benzoquinol | cytosol | 2.1.1.201 | KDHFCO_03975 | -
R08774 | S-Adenosyl-L-methionine + 2-Polyprenyl-6-methoxy-1,4-benzoquinone => H+ + S-Adenosyl-homocysteine + 2-Polyprenyl-3-methyl-6-methoxy-1,4-benzoquinone | cytosol | 2.1.1.201 | KDHFCO_03975 | -